Cardiolipin Biosynthesis CL(16:0/20:0/20:3(8Z,11Z,14Z)/20:4(5Z,8Z,11Z,14Z)) (SMP0083874, PW084892)

Organism: Caenorhabditis elegans
Category: Metabolite Pathway / Metabolic

Description:
Cardiolipin (CL) is an important component of the inner mitochondrial membrane where it constitutes about 20% of the total lipid composition. It is essential for the optimal function of numerous enzymes that are involved in mitochondrial energy metabolism (Wikipedia). Cardiolipin biosynthesis occurs mainly in the mitochondria, but there also exists an alternative synthesis route for CDP-diacylglycerol that takes place in the endoplasmic reticulum. This second route may supplement this pathway. All membrane-localized enzymes are coloured dark green in the image. First, dihydroxyacetone phosphate (or glycerone phosphate) from glycolysis is used by the cytosolic enzyme glycerol-3-phosphate dehydrogenase [NAD(+)] to synthesize sn-glycerol 3-phosphate. Second, the mitochondrial outer membrane enzyme glycerol-3-phosphate acyltransferase esterifies an acyl-group to the sn-1 position of sn-glycerol 3-phosphate to form 1-acyl-sn-glycerol 3-phosphate (lysophosphatidic acid or LPA). Third, the enzyme 1-acyl-sn-glycerol-3-phosphate acyltransferase converts LPA into phosphatidic acid (PA or 1,2-diacyl-sn-glycerol 3-phosphate) by esterifying an acyl-group to the sn-2 position of the glycerol backbone. PA is then transferred to the inner mitochondrial membrane to continue cardiolipin synthesis. Fourth, magnesium-dependent phosphatidate cytidylyltransferase catalyzes the conversion of PA into CDP-diacylglycerol. Fifth, CDP-diacylglycerol--glycerol-3-phosphate 3-phosphatidyltransferase synthesizes phosphatidylglycerophosphate (PGP). Sixth, phosphatidylglycerophosphatase and protein-tyrosine phosphatase dephosphorylates PGP to form phosphatidylglycerol (PG). Last, cardiolipin synthase catalyzes the synthesis of cardiolipin by transferring a phosphatidyl group from a second CDP-diacylglycerol to PG.

Reactions and transport:
1. NADH + Dihydroxyacetone phosphate + Hydrogen Ion => NAD + Glycerol 3-phosphate; catalyst: Glycerol-3-phosphate dehydrogenase [NAD(+)], cytoplasmic (gpdh-2)
2. Palmityl-CoA + Glycerol 3-phosphate => Coenzyme A + LPA(16:0/0:0); catalyst: Probable glycerol-3-phosphate acyltransferase, mitochondrial (acl-6)
3. Eicosanoyl-CoA + LPA(16:0/0:0) => Coenzyme A + PA(16:0/20:0); catalyst: Putative 1-acyl-sn-glycerol-3-phosphate acyltransferase acl-1 (acl-1)
4. Transport: PA(16:0/20:0) [Mitochondrial Outer Membrane] => PA(16:0/20:0) [Mitochondrial Inner Membrane]
5. Cytidine triphosphate + PA(16:0/20:0) => CDP-DG(16:0/20:0) + Pyrophosphate; catalyst: Phosphatidate cytidylyltransferase (cdgs-1); EC 2.7.7.41
6. CDP-DG(16:0/20:0) + Glycerol 3-phosphate => PGP(16:0/20:0) + Cytidine monophosphate; catalyst: CDP-diacylglycerol--glycerol-3-phosphate 3-phosphatidyltransferase (pgs-1); EC 2.7.8.5
7. PGP(16:0/20:0) + Water => PG(16:0/20:0) + Phosphate; catalyst: Uncharacterized protein (F13D11.3)
8. CDP-DG(20:3(8Z,11Z,14Z)/20:4(5Z,8Z,11Z,14Z)) + PG(16:0/20:0) => Cytidine monophosphate + CL(16:0/20:0/20:3(8Z,11Z,14Z)/20:4(5Z,8Z,11Z,14Z)); catalyst: Probable cardiolipin synthase (CMP-forming) (crls-1)

Linked pathways:
Glycolysis via Dihydroxyacetone phosphate

Proteins:
Probable glycerol-3-phosphate dehydrogenase 2 (gpdh-2, P34517); Probable cardiolipin synthase (CMP-forming) (crls-1, O01916); Uncharacterized protein (F13D11.3, Q19388); CDP-diacylglycerol--glycerol-3-phosphate 3-phosphatidyltransferase (pgs-1, Q9BL79); Phosphatidate cytidylyltransferase (cdgs-1, P53439); Putative 1-acyl-sn-glycerol-3-phosphate acyltransferase acl-1 (acl-1, Q93841); Probable glycerol-3-phosphate acyltransferase, mitochondrial (acl-6, Q22949)

Metabolites:
CDP-DG(16:0/20:0); CDP-DG(20:3(8Z,11Z,14Z)/20:4(5Z,8Z,11Z,14Z)); CL(16:0/20:0/20:3(8Z,11Z,14Z)/20:4(5Z,8Z,11Z,14Z)); Coenzyme A; Cytidine monophosphate; Cytidine triphosphate; Dihydroxyacetone phosphate; Eicosanoyl-CoA; Glycerol 3-phosphate; Hydrogen Ion; LPA(16:0/0:0); NAD; NADH; PA(16:0/20:0); PG(16:0/20:0); PGP(16:0/20:0); Palmityl-CoA; Phosphate; Pyrophosphate; Water

References:
PMID 22409430, PMID 28978773, PMID 26121959, PMID 7906398, PMID 9851916, PMID 24449268